# De Novo Triacylglycerol Biosynthesis TG(20:3(8Z,11Z,14Z)/20:3(8Z,11Z,14Z)/24:0) (SMP0091981, PW093002)

Organism: Rattus norvegicus
Category: Metabolite Pathway / Metabolic

## Summary
A triglyceride (TG, triacylglycerol, TAG, or triacylglyceride) is an ester derived from glycerol and three fatty acids. Triglycerides are the main constituents of body fat in humans and other animals, as well as vegetable fat. They are also present in the blood to enable the bidirectional transference of adipose fat and blood glucose from the liver, and are a major component of human skin oils (Wikipedia). De novo biosynthesis of triglycerides is also known as the phosphatidic acid pathway, and it is mainly associated with the liver and adipose tissue. All membrane-localized enzymes are coloured dark green in the image. First, dihydroxyacetone phosphate (or glycerone phosphate) from glycolysis is used by the cytosolic enzyme glycerol-3-phosphate dehydrogenase [NAD(+)] to synthesize sn-glycerol 3-phosphate. Second, the mitochondrial outer membrane enzyme glycerol-3-phosphate acyltransferase esterifies an acyl-group to the sn-1 position of sn-glycerol 3-phosphate to form 1-acyl-sn-glycerol 3-phosphate (lysophosphatidic acid or LPA). The next three steps are localized to the endoplasmic reticulum membrane. The enzyme 1-acyl-sn-glycerol-3-phosphate acyltransferase converts LPA into phosphatidic acid (1,2-diacyl-sn-glycerol 3-phosphate) by esterifying an acyl-group to the sn-2 position of the glycerol backbone. Next, magnesium-dependent phosphatidate phosphatase catalyzes the conversion of phosphatidic acid into diacylglycerol. Last, the enzyme diacylglycerol O-acyltransferase synthesizes triacylglycerol from diacylglycerol and a fatty acyl-CoA.

## Reactions and transport
1. NADH + Dihydroxyacetone phosphate + Hydrogen Ion => NAD + Glycerol 3-phosphate; catalyst: Glycerol-3-phosphate dehydrogenase [NAD(+)], cytoplasmic (Gpd1l)
2. Dihomo-gamma-Linolenoyl-CoA + Glycerol 3-phosphate => Coenzyme A + LPA(20:3(8Z,11Z,14Z)/0:0); catalyst: Glycerol-3-phosphate acyltransferase 2, mitochondrial (Gpat2)
3. Transport: LPA(20:3(8Z,11Z,14Z)/0:0) [Mitochondrial Outer Membrane] => LPA(20:3(8Z,11Z,14Z)/0:0) [Endoplasmic Reticulum Membrane]
4. Dihomo-gamma-Linolenoyl-CoA + LPA(20:3(8Z,11Z,14Z)/0:0) => Coenzyme A + PA(20:3(8Z,11Z,14Z)/20:3(8Z,11Z,14Z)); catalyst: 1-acylglycerol-3-phosphate O-acyltransferase 1
5. Water + PA(20:3(8Z,11Z,14Z)/20:3(8Z,11Z,14Z)) => DG(20:3(8Z,11Z,14Z)/20:3(8Z,11Z,14Z)/0:0) + Phosphate; catalyst: Lipin 2
6. Tetracosanoyl-CoA + DG(20:3(8Z,11Z,14Z)/20:3(8Z,11Z,14Z)/0:0) => Coenzyme A + TG(20:3(8Z,11Z,14Z)/20:3(8Z,11Z,14Z)/24:0); catalyst: Diacylglycerol O-acyltransferase (Dgat1)

## Linked pathways
Glycolysis via Dihydroxyacetone phosphate

## Proteins
Glycerol-3-phosphate dehydrogenase [NAD(+)] (Gpd1l, D3ZAP9); Glycerol-3-phosphate acyltransferase 2, mitochondrial (Gpat2, D3ZI76); 1-acylglycerol-3-phosphate O-acyltransferase 1; Lipin 2; Diacylglycerol O-acyltransferase 1 (Dgat1, Q9ERM3)

## Metabolites
Coenzyme A; DG(20:3(8Z,11Z,14Z)/20:3(8Z,11Z,14Z)/0:0); Dihomo-gamma-Linolenoyl-CoA; Dihydroxyacetone phosphate; Glycerol 3-phosphate; Hydrogen Ion; LPA(20:3(8Z,11Z,14Z)/0:0); NAD; NADH; PA(20:3(8Z,11Z,14Z)/20:3(8Z,11Z,14Z)); Phosphate; TG(20:3(8Z,11Z,14Z)/20:3(8Z,11Z,14Z)/24:0); Tetracosanoyl-CoA; Water

## References
PMID 15057822, PMID 22673903